One subsystem of Model Exported from COBRA Toolbox (emilpaulitz/PCM), a genome-scale metabolic model of an organism or community that the file does not name: 11 reactions and 2 genes.

- NADPH + NAD+ => NADH + NADP+ in the chloroplast. NADPH:NAD+ oxidoreductase, no gene assigned.
- NADH + NADP+ => NADPH + NAD+ in the chloroplast. NADPH:NAD+ oxidoreductase (reversible), no gene assigned.
- H2O, water + NADP+ => Orthophosphate + NAD+ in the chloroplast. NADP+ 2'-phosphohydrolase, encoded by ATZin9_2G29290. Evidence and GPR from Uniprot or BRENDA
- O2, oxygen + Aspartate => Hydrogen peroxide + iminoaspartate in the chloroplast. L-aspartate:oxygen oxidoreductase (EC 1.4.3.16), encoded by ATZin9_5G22570.
- H2O, water + Succinate semialdehyde + NAD+ => NADH + Succinate + H+, proton in the chloroplast. succinate-semialdehyde:NAD+ oxidoreductase, no gene assigned. Evidence and GPR from Uniprot or BRENDA
- Adenosine 5-triphosphate + H+, proton + Nicotinamide D-ribonucleotide => Diphosphate, Pyrophosphate + NAD+ in the chloroplast. ATP:nicotinamide-nucleotide adenylyltransferase, no gene assigned. Evidence and GPR from Uniprot or BRENDA
- H2O, water + H+, proton + Nicotinamide => Nicotinate + Ammonia in the chloroplast. nicotinamide amidohydrolase, no gene assigned. Evidence and GPR from Uniprot or BRENDA
- H2O, water + Adenosine 5-triphosphate + Nicotinate + 5-Phosphoribosyl 1-pyrophosphate => Adenosine 5-diphosphate + Orthophosphate + Diphosphate, Pyrophosphate + H+, proton + Nicotinic acid ribonucleotide in the chloroplast. 5-phospho-alpha-D-ribose 1-diphosphate:nicotinate ligase (ADP, diphosphate-forming), no gene assigned. Evidence and GPR from Uniprot or BRENDA
- Adenosine 5-triphosphate + H+, proton + Nicotinic acid ribonucleotide => Diphosphate, Pyrophosphate + Deamino-NAD+ in the chloroplast. ATP:nicotinamide-nucleotide adenylyltransferase, no gene assigned. Evidence and GPR from Uniprot or BRENDA
- Adenosine 5-triphosphate + Deamino-NAD+ + Ammonia => Adenosine 5-monophosphate + Diphosphate, Pyrophosphate + H+, proton + NAD+ in the chloroplast. deamido-NAD+:ammonia ligase (AMP-forming), no gene assigned. Evidence and GPR from Uniprot or BRENDA
- H2O, water + Adenosine 5-triphosphate + Glutamine + Deamino-NAD+ => Adenosine 5-monophosphate + Diphosphate, Pyrophosphate + Glutamate + H+, proton + NAD+ in the chloroplast. deamido-NAD+:L-glutamine amido-ligase (AMP-forming), no gene assigned. Evidence and GPR from Uniprot or BRENDA

Genes: ATZin9_2G29290, ATZin9_5G22570

Subsystem: Nicotinate and nicotinamide metabolism